A KEGG organism pathway
Organism: Moraxella sp. DOX410 (Prokaryotes > Bacteria > other Gammaproteobacteria > Moraxella)
Genes are placed on KEGG's reference pathway by orthology. The organism may not use every step.
Only part of this genome's gene assignments is listed here.

[Reaction sequence 1 (genes listed for only part of it)]
Step 1: Phosphoenolpyruvate + D-Erythrose 4-phosphate => 2-Dehydro-3-deoxy-D-arabino-heptonate 7-phosphate. Phosphoenolpyruvate + D-Erythrose 4-phosphate + H2O <=> 2-Dehydro-3-deoxy-D-arabino-heptonate 7-phosphate + Orthophosphate (R01826, EC 2.5.1.54). Catalysed by 3-deoxy-7-phosphoheptulonate synthase: RNZ41_05875.
Step 2: 2-Dehydro-3-deoxy-D-arabino-heptonate 7-phosphate => 3-Dehydroquinate. 2-Dehydro-3-deoxy-D-arabino-heptonate 7-phosphate <=> 3-Dehydroquinate + Orthophosphate (R03083, EC 4.2.3.4). Catalysed by 3-dehydroquinate synthase: aroB (RNZ41_08050).
Step 3: 3-Dehydroquinate <=> 3-Dehydroshikimate. 3-Dehydroquinate <=> 3-Dehydroshikimate + H2O (R03084, EC 4.2.1.10). Catalysed by 3-dehydroquinate dehydratase II: aroQ (RNZ41_05740).
Step 4: 3-Dehydroshikimate <=> Shikimate. Shikimate + NADP+ <=> 3-Dehydroshikimate + NADPH + H+ (R02413, EC 1.1.1.25). Catalysed by shikimate dehydrogenase: aroE (RNZ41_09065).
Step 5: Shikimate => Shikimate 3-phosphate. ATP + Shikimate <=> ADP + Shikimate 3-phosphate (R02412, EC 2.7.1.71). Catalysed by shikimate kinase: RNZ41_08055.
Step 6: Shikimate 3-phosphate <=> 5-O-(1-Carboxyvinyl)-3-phosphoshikimate. Reaction R03460.
Step 7: 5-O-(1-Carboxyvinyl)-3-phosphoshikimate => Chorismate. 5-O-(1-Carboxyvinyl)-3-phosphoshikimate <=> Chorismate + Orthophosphate (R01714, EC 4.2.3.5). Catalysed by chorismate synthase: aroC (RNZ41_03810).

[Reaction sequence 2]
Step 1: Chorismate <=> Prephenate (R01715, EC 5.4.99.5). Catalysed by chorismate mutase / prephenate dehydratase: pheA (RNZ41_05495).
Step 2: Prephenate => Phenylpyruvate. Prephenate <=> Phenylpyruvate + H2O + CO2 (R01373, EC 4.2.1.51). Catalysed by chorismate mutase / prephenate dehydratase: pheA.
Step 3: Phenylpyruvate <=> L-Phenylalanine. L-Phenylalanine + 2-Oxoglutarate <=> Phenylpyruvate + L-Glutamate (R00694, EC 2.6.1.9). Catalysed by histidinol-phosphate aminotransferase: hisC (RNZ41_03040), hisC (RNZ41_05490).

[Further reactions]
1-(2-Carboxyphenylamino)-1-deoxy-D-ribulose 5-phosphate <=> Indoleglycerol phosphate. 1-(2-Carboxyphenylamino)-1-deoxy-D-ribulose 5-phosphate <=> Indoleglycerol phosphate + CO2 + H2O (R03508, EC 4.1.1.48). Catalysed by indole-3-glycerol phosphate synthase: trpC (RNZ41_06510).
Indoleglycerol phosphate <=> L-Tryptophan. L-Serine + Indoleglycerol phosphate <=> L-Tryptophan + D-Glyceraldehyde 3-phosphate + H2O (R02722, EC 4.2.1.20). Catalysed by tryptophan synthase alpha chain: trpA (RNZ41_08160).
3-(4-Hydroxyphenyl)pyruvate <=> L-Tyrosine. L-Tyrosine + 2-Oxoglutarate <=> 3-(4-Hydroxyphenyl)pyruvate + L-Glutamate (R00734, EC 2.6.1.9). Catalysed by histidinol-phosphate aminotransferase: hisC.
L-Arogenate => L-Phenylalanine. L-Arogenate <=> L-Phenylalanine + H2O + CO2 (R00691, EC 4.2.1.51). Catalysed by chorismate mutase / prephenate dehydratase: pheA.
Indoleglycerol phosphate <=> Indole. Indoleglycerol phosphate <=> Indole + D-Glyceraldehyde 3-phosphate (R02340, EC 4.2.1.20). Catalysed by tryptophan synthase alpha chain: trpA.
Indole => L-Tryptophan. L-Serine + Indole <=> L-Tryptophan + H2O (R00674, EC 4.2.1.20). Catalysed by tryptophan synthase alpha chain: trpA.

The pathway described above: Phenylalanine, tyrosine and tryptophan biosynthesis - Moraxella sp. DOX410
KEGG pathway mow00400
Class: Metabolism > Amino acid metabolism

[Modules complete in this genome]
Shikimate pathway, phosphoenolpyruvate + erythrose-4P => chorismate (M00022)
Tryptophan biosynthesis, chorismate => tryptophan (M00023)
Phenylalanine biosynthesis, chorismate => phenylpyruvate => phenylalanine (M00024)
